Alanine, aspartate and glutamate metabolism in Mycoplasma gallisepticum NC06_2006.080-5-2P
Subsystem of Path2Models BMID000000142635, a genome-scale metabolic model of Mycoplasma gallisepticum NC06_2006.080-5-2P. It holds 3 reactions and 1 gene.
The model assigns no subsystems; reactions are grouped by the KEGG pathway of their KEGG reaction, so a group may be only a fragment of its pathway. Arrows are two-way because the pipeline did not curate directions.

1. L-aspartate:ammonia ligase (AMP-forming), EC 6.3.1.1, 6.3.5.4
   H(+) + diphosphate(3-) + AMP + L-asparagine zwitterion <-> NH4(+) + ATP + L-aspartate(1-)  (intracellular)
   Genes: HFMG06NCA_4748

2. L-Asparagine amidohydrolase, EC 3.5.1.1, 3.5.1.38, 3.5.5.4
   NH4(+) + L-aspartate(1-) <-> L-asparagine zwitterion + H2O  (intracellular)
   Genes: HFMG06NCA_4748

3. L-aspartate:L-glutamine amido-ligase (AMP-forming), EC 6.3.5.4
   H2O + ATP + L-glutamine zwitterion + L-aspartate(1-) <-> H(+) + diphosphate(3-) + AMP + L-asparagine zwitterion + L-glutamate  (intracellular)
   Genes: HFMG06NCA_4748